A KEGG organism pathway
Organism: Mycobacterium tuberculosis variant bovis BCG Mexico (Prokaryotes > Bacteria > Actinomycetota > Mycobacterium) (part 8 of 8)
Derived from the reference map by orthology, which does not show that the pathway is active here.

[Further reactions]
sn-Glycerol 3-phosphate <=> Glycerone phosphate. sn-Glycerol 3-phosphate + NADP+ <=> Glycerone phosphate + NADPH + H+ (R00844, EC 1.1.1.94). Catalysed by glycerol-3-phosphate dehydrogenase (NAD(P)+): gpdA1, gpsA.
sn-Glycerol 3-phosphate <=> Glycerol. ATP + Glycerol <=> ADP + sn-Glycerol 3-phosphate (R00847, EC 2.7.1.30). Catalysed by glycerol kinase: glpK (BCGMEX_3755c).
sn-Glycerol 3-phosphate <=> Glycerone phosphate. sn-Glycerol 3-phosphate + FAD <=> Glycerone phosphate + FADH2 (R00848, EC 1.1.5.3). Catalysed by glycerol-3-phosphate dehydrogenase: glpD1 (BCGMEX_2255c), glpD2_1 (BCGMEX_3329c), glpD2_2 (BCGMEX_3364c).
Acylglycerone phosphate <=> O-Alkylglycerone phosphate. Acylglycerone phosphate + Long-chain alcohol <=> O-Alkylglycerone phosphate + Long-chain acid anion (R04311, EC 2.5.1.26). Catalysed by alkyldihydroxyacetonephosphate synthase: BCGMEX_2257, agpS (BCGMEX_3129c).
1,2-Diacyl-sn-glycerol <=> Phosphatidate. ATP + 1,2-Diacyl-sn-glycerol <=> ADP + Phosphatidate (R02240, EC 2.7.1.107). Catalysed by diacylglycerol kinase (ATP): BCGMEX_2258.
N-Acetyl-D-glucosamine 6-phosphate <=> D-Glucosamine 6-phosphate. N-Acetyl-D-glucosamine 6-phosphate + H2O <=> D-Glucosamine 6-phosphate + Acetate (R02059, EC 3.5.1.25). Catalysed by N-acetylglucosamine-6-phosphate deacetylase: nagA (BCGMEX_3400).
cis-4-Hydroxy-D-proline <=> 1-Pyrroline-4-hydroxy-2-carboxylate. cis-4-Hydroxy-D-proline + Oxygen <=> 1-Pyrroline-4-hydroxy-2-carboxylate + Hydrogen peroxide (R04221, EC 1.4.3.3). Catalysed by D-amino-acid oxidase: aao.
CDP-diacylglycerol <=> Phosphatidylglycerophosphate. CDP-diacylglycerol + sn-Glycerol 3-phosphate <=> CMP + Phosphatidylglycerophosphate (R01801, EC 2.7.8.5). Catalysed by CDP-diacylglycerol---glycerol-3-phosphate 3-phosphatidyltransferase: pgsA3 (BCGMEX_2755c).
CDP-diacylglycerol + Phosphatidylglycerol <=> Cardiolipin. Phosphatidylglycerol + CDP-diacylglycerol <=> Cardiolipin + CMP (R02030, EC 2.7.8.41). Catalysed by cardiolipin synthase (CMP-forming): pgsA2 (BCGMEX_1838).
D-Glucose 6-phosphate <=> D-Glucose. ATP + D-Glucose <=> ADP + D-Glucose 6-phosphate (R00299, EC 2.7.1.2). Catalysed by glucokinase: BCGMEX_0670.
D-Glucose 6-phosphate <=> D-Fructose 6-phosphate (R00771, EC 5.3.1.9). Catalysed by glucose-6-phosphate isomerase: pgi.
D-Glucose 6-phosphate <=> 1D-myo-Inositol 3-phosphate (R07324, EC 5.5.1.4). Catalysed by myo-inositol-1-phosphate synthase: BCGMEX_0047c.
D-Ornithine <=> 5-Amino-2-oxopentanoic acid. D-Ornithine + H2O + Oxygen <=> 5-Amino-2-oxopentanoic acid + Ammonia + Hydrogen peroxide (R02457, EC 1.4.3.3). Catalysed by D-amino-acid oxidase: aao.
Glutathione <=> Cys-Gly. Glutathione + H2O <=> Cys-Gly + L-Glutamate (R00494, EC 3.4.19.13). Catalysed by gamma-glutamyltranspeptidase / glutathione hydrolase: ggtA (BCGMEX_0796c), ggtB (BCGMEX_2398).
Cys-Gly <=> Glycine + L-Cysteine. Cys-Gly + H2O <=> L-Cysteine + Glycine (R00899, EC 3.4.11.1, 3.4.11.2). Catalysed by leucyl aminopeptidase: pepB (BCGMEX_2216); aminopeptidase N: pepN (BCGMEX_2477).
Glutathione <=> (5-L-Glutamyl)-L-amino acid. Glutathione + L-Amino acid <=> Cys-Gly + (5-L-Glutamyl)-L-amino acid (R01262, EC 2.3.2.2). Catalysed by gamma-glutamyltranspeptidase / glutathione hydrolase: ggtA, ggtB.
R-S-Glutathione <=> R-S-Cysteinylglycine. R-S-Glutathione + H2O <=> R-S-Cysteinylglycine + L-Glutamate (R03916, EC 2.3.2.2). Catalysed by gamma-glutamyltranspeptidase / glutathione hydrolase: ggtA, ggtB.
R-S-Cysteinylglycine <=> S-Substituted L-cysteine. R-S-Cysteinylglycine + H2O <=> S-Substituted L-cysteine + Glycine (R04951, EC 3.4.11.1, 3.4.11.2). Catalysed by leucyl aminopeptidase: pepB; aminopeptidase N: pepN.
L-Fuculose 1-phosphate <=> Glycerone phosphate. L-Fuculose 1-phosphate <=> Glycerone phosphate + (S)-Lactaldehyde (R02262, EC 4.1.2.17). Catalysed by L-fuculose-phosphate aldolase: fucA.
Nitroalkane <=> Nitrite. Ethylnitronate + Oxygen + Reduced FMN <=> Acetaldehyde + Nitrite + FMN + H2O (R00025, EC 1.13.12.16). Catalysed by nitronate monooxygenase: BCGMEX_0021c, BCGMEX_2792c.
Peptide <=> L-Proline. Peptide + H2O <=> L-Proline + Peptide (R00135, EC 3.4.11.5). Catalysed by proline iminopeptidase: pip (BCGMEX_0863c).
L-Asparagine <=> L-Aspartate. L-Asparagine + H2O <=> L-Aspartate + Ammonia (R00485, EC 3.5.1.1). Catalysed by L-asparaginase: ansA (BCGMEX_1562c).
L-Asparagine <=> L-Aspartate. ATP + L-Aspartate + L-Glutamine + H2O <=> AMP + Diphosphate + L-Asparagine + L-Glutamate (R00578, EC 6.3.5.4). Catalysed by asparagine synthase (glutamine-hydrolysing): asnB (BCGMEX_2204).
ITP <=> IMP. ITP + H2O <=> IMP + Diphosphate (R00720, EC 3.6.1.66). Catalysed by XTP/dITP diphosphohydrolase: BCGMEX_1375; nucleoside triphosphate diphosphatase: BCGMEX_1050.
ITP <=> IDP. ATP + IDP <=> ADP + ITP (R00722, EC 2.7.4.6). Catalysed by nucleoside-diphosphate kinase: ndkA.
Ethanol <=> Acetaldehyde. Ethanol + NADP+ <=> Acetaldehyde + NADPH + H+ (R00746, EC 1.1.1.2). Catalysed by alcohol dehydrogenase (NADP+): adhC (BCGMEX_3066).
Ethanol <=> Acetaldehyde. Ethanol + NAD+ <=> Acetaldehyde + NADH + H+ (R00754, EC 1.1.1.1). Catalysed by alcohol dehydrogenase: adhE1, adh; S-(hydroxymethyl)glutathione dehydrogenase / alcohol dehydrogenase: adhB; alcohol dehydrogenase, propanol-preferring: adhA.
D-Ribose <=> D-Ribose 5-phosphate. ATP + D-Ribose <=> ADP + D-Ribose 5-phosphate (R01051, EC 2.7.1.15). Catalysed by ribokinase: rbsK (BCGMEX_2445).
Butanal <=> Butanoyl-CoA. Butanal + CoA + NAD+ <=> Butanoyl-CoA + NADH + H+ (R01172, EC 1.2.1.10). Catalysed by acetaldehyde dehydrogenase: BCGMEX_3597c.
O-Acetyl-L-homoserine <=> L-Homocysteine. O-Acetyl-L-homoserine + Hydrogen sulfide <=> L-Homocysteine + Acetate (R01287, EC 2.5.1.49). Catalysed by O-acetylhomoserine (thiol)-lyase: metC.
Cob(I)alamin <=> Cobamide coenzyme. ATP + Cob(I)alamin <=> Triphosphate + Cobamide coenzyme (R01492, EC 2.5.1.17). Catalysed by cob(I)alamin adenosyltransferase: BCGMEX_1347c; cob(I)alamin adenosyltransferase: cobO.
Pyridoxal <=> Pyridoxamine. Pyridoxamine + H2O + Oxygen <=> Pyridoxal + Ammonia + Hydrogen peroxide (R01710, EC 1.4.3.5). Catalysed by pyridoxamine 5'-phosphate oxidase: pdxH.
Pyridoxal <=> Pyridoxine. Pyridoxine + Oxygen <=> Pyridoxal + Hydrogen peroxide (R01711, EC 1.4.3.5). Catalysed by pyridoxamine 5'-phosphate oxidase: pdxH.
(R)-S-Lactoylglutathione <=> (R)-Lactate. (R)-S-Lactoylglutathione + H2O <=> Glutathione + (R)-Lactate (R01736, EC 3.1.2.6). Catalysed by hydroxyacylglutathione hydrolase: BCGMEX_2597c.
O-Acetyl-L-homoserine <=> L-Homoserine. Acetyl-CoA + L-Homoserine <=> CoA + O-Acetyl-L-homoserine (R01776, EC 2.3.1.31). Catalysed by homoserine O-acetyltransferase/O-succinyltransferase: metX.
O-Acetyl-L-homoserine <=> L-Homocysteine. O-Acetyl-L-homoserine + Thiosulfate + Thioredoxin + H+ <=> L-Homocysteine + Sulfite + Thioredoxin disulfide + Acetate (R02026). Catalysed by cystathionine gamma-synthase: metB; O-acetylhomoserine (thiol)-lyase: metC.
Imidazole-4-acetaldehyde <=> Imidazole-4-acetate. Imidazole-4-acetaldehyde + NAD+ + H2O <=> Imidazole-4-acetate + NADH + H+ (R04065, EC 1.2.1.3). Catalysed by aldehyde dehydrogenase (NAD+): BCGMEX_0153, BCGMEX_0228c, aldA.
N-Methylhistamine <=> Methylimidazole acetaldehyde. N-Methylhistamine + H2O + Oxygen <=> Methylimidazole acetaldehyde + Ammonia + Hydrogen peroxide (R04674, EC 1.4.3.4). Catalysed by monoamine oxidase: aofH.
Nicotinamide-beta-riboside <=> Nicotinamide. Nicotinamide-beta-riboside + Orthophosphate <=> Nicotinamide + alpha-D-Ribose 1-phosphate (R02294, EC 2.4.2.1). Catalysed by purine-nucleoside phosphorylase: deoD.
Nicotinamide D-ribonucleotide <=> NAD+. NAD+ + H2O <=> AMP + Nicotinamide D-ribonucleotide (R00103, EC 3.6.1.22, 3.6.1.9). Catalysed by NAD+ diphosphatase: nudC; nucleoside triphosphate diphosphatase: BCGMEX_1050.
Nicotinamide D-ribonucleotide <=> NAD+. ATP + Nicotinamide D-ribonucleotide <=> Diphosphate + NAD+ (R00137, EC 2.7.7.1, 2.7.7.18). Catalysed by nicotinate-nucleotide adenylyltransferase: nadD; HTH-type transcriptional regulator, transcriptional repressor of NAD biosynthesis genes: nadR.
Nicotinamide-beta-riboside <=> Nicotinamide D-ribonucleotide. ATP + Nicotinamide-beta-riboside <=> ADP + Nicotinamide D-ribonucleotide (R02324, EC 2.7.1.22). Catalysed by HTH-type transcriptional regulator, transcriptional repressor of NAD biosynthesis genes: nadR.
Deoxycytidine <=> Deoxyuridine. Deoxycytidine + H2O <=> Deoxyuridine + Ammonia (R02485, EC 3.5.4.5). Catalysed by cytidine deaminase: cdd.
Deoxyuridine <=> Uracil. Deoxyuridine + Orthophosphate <=> Uracil + 2-Deoxy-D-ribose 1-phosphate (R02484, EC 2.4.2.4, 2.4.2.1). Catalysed by thymidine phosphorylase: deoA; purine-nucleoside phosphorylase: deoD.
beta-D-Fructose 6-phosphate <=> alpha-D-Glucose 6-phosphate. alpha-D-Glucose 6-phosphate <=> beta-D-Fructose 6-phosphate (R02740, EC 5.3.1.9). Catalysed by glucose-6-phosphate isomerase: pgi.
2-Deoxy-D-ribose 5-phosphate <=> D-Glyceraldehyde 3-phosphate. 2-Deoxy-D-ribose 5-phosphate <=> D-Glyceraldehyde 3-phosphate + Acetaldehyde (R01066, EC 4.1.2.4). Catalysed by deoxyribose-phosphate aldolase: deoC (BCGMEX_0490).
2-Deoxy-D-ribose 5-phosphate <=> Deoxyribose. 2-Deoxy-D-ribose 5-phosphate + ADP <=> Deoxyribose + ATP (R02750, EC 2.7.1.15). Catalysed by ribokinase: rbsK.
3-Oxoacyl-[acyl-carrier protein] <=> (3R)-3-Hydroxyacyl-[acyl-carrier protein]. (3R)-3-Hydroxyacyl-[acyl-carrier protein] + NADP+ <=> 3-Oxoacyl-[acyl-carrier protein] + NADPH + H+ (R02767, EC 1.1.1.100). Catalysed by 3-oxoacyl-[acyl-carrier protein] reductase: fabG4, fabG, BCGMEX_3621c.
UDP-N-acetylmuramoyl-L-alanine <=> UDP-N-acetylmuramoyl-L-alanyl-D-glutamate. ATP + UDP-N-acetylmuramoyl-L-alanine + D-Glutamate <=> ADP + Orthophosphate + UDP-N-acetylmuramoyl-L-alanyl-D-glutamate (R02783, EC 6.3.2.9). Catalysed by UDP-N-acetylmuramoylalanine--D-glutamate ligase: murD (BCGMEX_2159c).
UDP-N-acetylmuramoyl-L-alanyl-gamma-D-glutamyl-L-lysine <=> UDPMurNAc(oyl-L-Ala-D-gamma-Glu-L-Lys-D-Ala-D-Ala). ATP + UDP-N-acetylmuramoyl-L-alanyl-gamma-D-glutamyl-L-lysine + D-Alanyl-D-alanine <=> ADP + Orthophosphate + UDPMurNAc(oyl-L-Ala-D-gamma-Glu-L-Lys-D-Ala-D-Ala) (R04573, EC 6.3.2.10). Catalysed by UDP-N-acetylmuramoyl-tripeptide--D-alanyl-D-alanine ligase: murF.
UDPMurNAc(oyl-L-Ala-D-gamma-Glu-L-Lys-D-Ala-D-Ala) <=> MurAc(oyl-L-Ala-D-gamma-Glu-L-Lys-D-Ala-D-Ala)-diphospho-undecaprenol. UDPMurNAc(oyl-L-Ala-D-gamma-Glu-L-Lys-D-Ala-D-Ala) + di-trans,poly-cis-Undecaprenyl phosphate <=> UMP + MurAc(oyl-L-Ala-D-gamma-Glu-L-Lys-D-Ala-D-Ala)-diphospho-undecaprenol (R05629, EC 2.7.8.13). Catalysed by phospho-N-acetylmuramoyl-pentapeptide-transferase: mraY.
MurAc(oyl-L-Ala-D-gamma-Glu-L-Lys-D-Ala-D-Ala)-diphospho-undecaprenol <=> Undecaprenyl-diphospho-N-acetylmuramoyl-(N-acetylglucosamine)-L-alanyl-gamma-D-glutamyl-L-lysyl-D-alanyl-D-alanine. MurAc(oyl-L-Ala-D-gamma-Glu-L-Lys-D-Ala-D-Ala)-diphospho-undecaprenol + UDP-N-acetyl-alpha-D-glucosamine <=> Undecaprenyl-diphospho-N-acetylmuramoyl-(N-acetylglucosamine)-L-alanyl-gamma-D-glutamyl-L-lysyl-D-alanyl-D-alanine + UDP (R05662, EC 2.4.1.227). Catalysed by UDP-N-acetylglucosamine--N-acetylmuramyl-(pentapeptide) pyrophosphoryl-undecaprenol N-acetylglucosamine transferase: murG.
Undecaprenyl-diphospho-N-acetylmuramoyl-(N-acetylglucosamine)-L-alanyl-gamma-D-glutamyl-L-lysyl-D-alanyl-D-alanine <=> Undecaprenyl-diphospho-N-acetylmuramoyl-(N-acetylglucosamine)-L-alanyl-D-isoglutaminyl-L-lysyl-D-alanyl-D-alanine. ATP + Undecaprenyl-diphospho-N-acetylmuramoyl-(N-acetylglucosamine)-L-alanyl-gamma-D-glutamyl-L-lysyl-D-alanyl-D-alanine + Ammonia <=> ADP + Orthophosphate + Undecaprenyl-diphospho-N-acetylmuramoyl-(N-acetylglucosamine)-L-alanyl-D-isoglutaminyl-L-lysyl-D-alanyl-D-alanine (R05030, EC 6.3.5.13). Catalysed by lipid II isoglutaminyl synthase (glutamine-hydrolysing): cobQ2 (BCGMEX_3774); lipid II isoglutaminyl synthase (glutamine-hydrolysing): BCGMEX_3773.
XTP <=> Xanthosine 5'-phosphate. XTP + H2O <=> Xanthosine 5'-phosphate + Diphosphate (R02720, EC 3.6.1.66). Catalysed by XTP/dITP diphosphohydrolase: BCGMEX_1375.
5-Hydroxyindoleacetaldehyde <=> Serotonin. Serotonin + H2O + Oxygen <=> 5-Hydroxyindoleacetaldehyde + Ammonia + Hydrogen peroxide (R02908, EC 1.4.3.4). Catalysed by monoamine oxidase: aofH.
Pantetheine <=> Pantetheine 4'-phosphate. ATP + Pantetheine <=> ADP + Pantetheine 4'-phosphate (R02971, EC 2.7.1.33). Catalysed by type I pantothenate kinase: coaA; type III pantothenate kinase: BCGMEX_3662c.
UDP-N-acetylmuramoyl-L-alanine <=> UDP-N-acetylmuramate. ATP + UDP-N-acetylmuramate + L-Alanine <=> ADP + Orthophosphate + UDP-N-acetylmuramoyl-L-alanine (R03193, EC 6.3.2.8). Catalysed by UDP-N-acetylmuramate--alanine ligase: murC (BCGMEX_2156c).
O-Acetyl-L-homoserine <=> L-Cystathionine. O-Acetyl-L-homoserine + L-Cysteine <=> L-Cystathionine + Acetate (R03217, EC 2.5.1.48). Catalysed by cystathionine gamma-synthase: metB.
4-Trimethylammoniobutanal <=> 4-Trimethylammoniobutanoate. 4-Trimethylammoniobutanal + NAD+ + H2O <=> 4-Trimethylammoniobutanoate + NADH + H+ (R03283, EC 1.2.1.3). Catalysed by aldehyde dehydrogenase (NAD+): BCGMEX_0153, BCGMEX_0228c, aldA.
2-Carboxy-2,5-dihydro-5-oxofuran-2-acetate <=> 2-Oxo-2,3-dihydrofuran-5-acetate. 2-Carboxy-2,5-dihydro-5-oxofuran-2-acetate <=> 2-Oxo-2,3-dihydrofuran-5-acetate + CO2 (R03470, EC 4.1.1.44). Catalysed by 4-carboxymuconolactone decarboxylase: BCGMEX_0794.
Carbamate <=> Carbamoyl phosphate. ATP + Carbamate <=> ADP + Carbamoyl phosphate (R01395, EC 6.3.5.5). Catalysed by carbamoyl-phosphate synthase large subunit: carB; carbamoyl-phosphate synthase small subunit: carA.
D-Allose 6-phosphate <=> D-Allulose 6-phosphate (R09030, EC 5.3.1.6). Catalysed by ribose 5-phosphate isomerase B: rpiB.
L-Selenocysteine <=> L-Alanine + Hydrogen selenide. L-Selenocysteine + Reduced acceptor <=> Hydrogen selenide + L-Alanine + Acceptor (R03599, EC 4.4.1.16). Catalysed by cysteine desulfurase / selenocysteine lyase: csd (BCGMEX_1497).
Aminoacetone <=> Methylglyoxal. Aminoacetone + H2O + Oxygen <=> Methylglyoxal + Ammonia + Hydrogen peroxide (R02529, EC 1.4.3.4). Catalysed by monoamine oxidase: aofH.
Glutaminyl-tRNA <=> L-Glutamyl-tRNA(Gln). Glutaminyl-tRNA + L-Glutamate + Orthophosphate + ADP <=> L-Glutamyl-tRNA(Gln) + L-Glutamine + ATP + H2O (R03905, EC 6.3.5.7). Catalysed by aspartyl-tRNA(Asn)/glutamyl-tRNA(Gln) amidotransferase subunit A: gatA (BCGMEX_3029c); aspartyl-tRNA(Asn)/glutamyl-tRNA(Gln) amidotransferase subunit B: gatB (BCGMEX_3027c); aspartyl-tRNA(Asn)/glutamyl-tRNA(Gln) amidotransferase subunit C: gatC (BCGMEX_3030c).
3-Hydroxyisovaleryl-CoA <=> 3-Methylcrotonyl-CoA. 3-Hydroxyisovaleryl-CoA <=> 3-Methylcrotonyl-CoA + H2O (R04137, EC 4.2.1.17). Catalysed by enoyl-CoA hydratase: echA8, echA12, echA14, echA17; 3-hydroxyacyl-CoA dehydrogenase / enoyl-CoA hydratase / 3-hydroxybutyryl-CoA epimerase: fadB.
(2S,3S)-3-Hydroxy-2-methylbutanoyl-CoA <=> 2-Methylacetoacetyl-CoA. (2S,3S)-3-Hydroxy-2-methylbutanoyl-CoA + NAD+ <=> 2-Methylacetoacetyl-CoA + NADH + H+ (R04203, EC 1.1.1.35). Catalysed by 3-hydroxyacyl-CoA dehydrogenase / enoyl-CoA hydratase / 3-hydroxybutyryl-CoA epimerase: fadB.
(2S,3S)-3-Hydroxy-2-methylbutanoyl-CoA <=> 2-Methylbut-2-enoyl-CoA. (2S,3S)-3-Hydroxy-2-methylbutanoyl-CoA <=> 2-Methylbut-2-enoyl-CoA + H2O (R04204, EC 4.2.1.17). Catalysed by enoyl-CoA hydratase: echA8, echA12, echA14, echA17; 3-hydroxyacyl-CoA dehydrogenase / enoyl-CoA hydratase / 3-hydroxybutyryl-CoA epimerase: fadB.
2-Methylbut-2-enoyl-CoA <=> (S)-2-Methylbutanoyl-CoA. (S)-2-Methylbutanoyl-CoA + Acceptor <=> 2-Methylbut-2-enoyl-CoA + Reduced acceptor (R03172, EC 1.3.8.5, 1.3.8.7). Catalysed by acyl-CoA dehydrogenase: fadE1, fadE2, fadE4, fadE13, fadE23; short-chain 2-methylacyl-CoA dehydrogenase: fadE19.
O-1-Alk-1-enyl-2-acyl-sn-glycero-3-phosphoethanolamine <=> 1-Alkenyl-2-acylglycerol. O-1-Alk-1-enyl-2-acyl-sn-glycero-3-phosphoethanolamine + H2O <=> 1-Alkenyl-2-acylglycerol + Ethanolamine phosphate (R07381, EC 3.1.4.3). Catalysed by phospholipase C: plcD.
Cortolone <=> Tetrahydrocortisone. Cortolone + NAD+ <=> Tetrahydrocortisone + NADH + H+ (R04831, EC 1.1.1.53). Catalysed by 3alpha(or 20beta)-hydroxysteroid dehydrogenase: fabG3 (BCGMEX_2001).
Cortol <=> Urocortisol. Cortol + NAD+ <=> Urocortisol + NADH + H+ (R04834, EC 1.1.1.53). Catalysed by 3alpha(or 20beta)-hydroxysteroid dehydrogenase: fabG3.
Pregnanediol <=> Pregnanolone. Pregnanediol + NAD+ <=> Pregnanolone + NADH + H+ (R04847, EC 1.1.1.53). Catalysed by 3alpha(or 20beta)-hydroxysteroid dehydrogenase: fabG3.
Phenylpropanoate <=> cis-3-(Carboxy-ethyl)-3,5-cyclo-hexadiene-1,2-diol. Phenylpropanoate + Oxygen + NADH + H+ <=> cis-3-(Carboxy-ethyl)-3,5-cyclo-hexadiene-1,2-diol + NAD+ (R06782, EC 1.14.12.19). Catalysed by 3-phenylpropionate/trans-cinnamate dioxygenase ferredoxin reductase component: BCGMEX_1886c.
5-Hydroxyindoleacetaldehyde <=> 5-Hydroxyindoleacetate. 5-Hydroxyindoleacetaldehyde + NAD+ + H2O <=> 5-Hydroxyindoleacetate + H+ + NADH (R04903, EC 1.2.1.3). Catalysed by aldehyde dehydrogenase (NAD+): BCGMEX_0153, BCGMEX_0228c, aldA.
5-Hydroxykynurenamine <=> 4,6-Dihydroxyquinoline. 5-Hydroxykynurenamine + H2O + Oxygen <=> 4,6-Dihydroxyquinoline + Ammonia + Hydrogen peroxide + H2O (R04908, EC 1.4.3.4). Catalysed by monoamine oxidase: aofH.
L-Selenocysteine <=> L-Selenocystathionine. O-Phosphorylhomoserine + L-Selenocysteine <=> L-Selenocystathionine + Orthophosphate (R04944, EC 2.5.1.48). Catalysed by cystathionine gamma-synthase: metB.
L-Selenocystathionine <=> Selenohomocysteine. L-Selenocystathionine + H2O <=> Selenohomocysteine + Ammonia + Pyruvate (R04941, EC 4.4.1.13). Catalysed by cysteine-S-conjugate beta-lyase: BCGMEX_0077, BCGMEX_2298.
Selenohomocysteine <=> L-Selenomethionine. Selenohomocysteine + 5-Methyltetrahydropteroyltri-L-glutamate <=> L-Selenomethionine + Tetrahydropteroyltri-L-glutamate (R09365, EC 2.1.1.13, 2.1.1.14). Catalysed by 5-methyltetrahydrofolate--homocysteine methyltransferase: metH; 5-methyltetrahydropteroyltriglutamate--homocysteine methyltransferase: metE.
L-Selenomethionine <=> Selenomethionyl-tRNA(Met). ATP + L-Selenomethionine + tRNA(Met) <=> AMP + Diphosphate + Selenomethionyl-tRNA(Met) (R04773, EC 6.1.1.10). Catalysed by methionyl-tRNA synthetase: metS (BCGMEX_1036c).
L-Selenocysteine <=> L-Selenocystathionine. O-Succinyl-L-homoserine + L-Selenocysteine <=> L-Selenocystathionine + Succinate (R04946, EC 2.5.1.48). Catalysed by cystathionine gamma-synthase: metB.
trans-3-Chloroacrylic acid <=> trans-3-Chloroallyl aldehyde. trans-3-Chloroallyl aldehyde + H2O <=> trans-3-Chloroacrylic acid + 2 H+ (R05237, EC 1.2.1.3). Catalysed by aldehyde dehydrogenase (NAD+): BCGMEX_0153, BCGMEX_0228c, aldA.
trans-3-Chloroallyl aldehyde <=> trans-3-Chloro-2-propene-1-ol. trans-3-Chloro-2-propene-1-ol + NAD+ <=> trans-3-Chloroallyl aldehyde + NADH + H+ (R05233, EC 1.1.1.1). Catalysed by alcohol dehydrogenase: adhE1, adh; S-(hydroxymethyl)glutathione dehydrogenase / alcohol dehydrogenase: adhB; alcohol dehydrogenase, propanol-preferring: adhA.
trans-3-Chloro-2-propene-1-ol <=> trans-1,3-Dichloropropene. trans-1,3-Dichloropropene + H2O <=> trans-3-Chloro-2-propene-1-ol + Hydrochloric acid (R05367, EC 3.8.1.5). Catalysed by haloalkane dehalogenase: BCGMEX_1849c, BCGMEX_2300, dhaA (BCGMEX_2595).
cis-3-Chloroacrylic acid <=> cis-3-Chloroallyl aldehyde. cis-3-Chloroallyl aldehyde + H2O <=> cis-3-Chloroacrylic acid + 2 H+ (R05238, EC 1.2.1.3). Catalysed by aldehyde dehydrogenase (NAD+): BCGMEX_0153, BCGMEX_0228c, aldA.
cis-3-Chloroallyl aldehyde <=> cis-3-Chloro-2-propene-1-ol. cis-3-Chloro-2-propene-1-ol + NAD+ <=> cis-3-Chloroallyl aldehyde + NADH + H+ (R05234, EC 1.1.1.1). Catalysed by alcohol dehydrogenase: adhE1, adh; S-(hydroxymethyl)glutathione dehydrogenase / alcohol dehydrogenase: adhB; alcohol dehydrogenase, propanol-preferring: adhA.
cis-3-Chloro-2-propene-1-ol <=> cis-1,3-Dichloropropene. cis-1,3-Dichloropropene + H2O <=> cis-3-Chloro-2-propene-1-ol + Hydrochloric acid (R05368, EC 3.8.1.5). Catalysed by haloalkane dehalogenase: BCGMEX_1849c, BCGMEX_2300, dhaA.
Chloroacetic acid <=> Chloroacetaldehyde. Chloroacetaldehyde + NAD+ + H2O <=> Chloroacetic acid + NADH + H+ (R05286, EC 1.2.1.3). Catalysed by aldehyde dehydrogenase (NAD+): BCGMEX_0153, BCGMEX_0228c, aldA.
2-Chloroethanol <=> 1,2-Dichloroethane. 1,2-Dichloroethane + H2O <=> 2-Chloroethanol + Hydrochloric acid (R05284, EC 3.8.1.5). Catalysed by haloalkane dehalogenase: BCGMEX_1849c, BCGMEX_2300, dhaA.
cis-2-Chloro-4-carboxymethylenebut-2-en-1,4-olide <=> 2-Chloromaleylacetate. cis-2-Chloro-4-carboxymethylenebut-2-en-1,4-olide + H2O <=> 2-Chloromaleylacetate (R05511, EC 3.1.1.45). Catalysed by carboxymethylenebutenolidase: BCGMEX_2057.
Cobalt-precorrin 3 <=> Cobalt-precorrin 4. Cobalt-precorrin 3 + S-Adenosyl-L-methionine <=> Cobalt-precorrin 4 + S-Adenosyl-L-homocysteine (R05809, EC 2.1.1.131). Catalysed by precorrin-2 C20-methyltransferase / precorrin-3B C17-methyltransferase: cobI.
4-Fluoromuconolactone <=> 2-Maleylacetate. 4-Fluoromuconolactone + H2O <=> 2-Maleylacetate + Hydrofluoric acid (R08121, EC 3.1.1.45). Catalysed by carboxymethylenebutenolidase: BCGMEX_2057.
Linamarin <=> Acetone cyanohydrin. Linamarin + H2O <=> Acetone cyanohydrin + beta-D-Glucose (R10040, EC 3.2.1.21). Catalysed by beta-glucosidase: bglS.
Biotin sulfoxide <=> Biotin. Biotin sulfoxide + NADPH + H+ <=> Biotin + NADP+ + H2O (R10127, EC 1.-.-.-). Catalysed by biotin/methionine sulfoxide reductase: bisC (BCGMEX_1475).
(S)-2-Aminobutanoate <=> 2-Oxobutanoate. (S)-2-Aminobutanoate + 2-Oxoglutarate <=> 2-Oxobutanoate + L-Glutamate (R10991, EC 2.6.1.42). Catalysed by branched-chain amino acid aminotransferase: ilvE.
(S)-2-Aminobutanoate <=> gamma-L-Glutamyl-L-2-aminobutyrate. ATP + L-Glutamate + (S)-2-Aminobutanoate <=> ADP + Orthophosphate + gamma-L-Glutamyl-L-2-aminobutyrate (R10993, EC 6.3.2.2). Catalysed by glutamate---cysteine ligase: gshA.
Triacylated phosphatidyl-myo-inositol tetramannoside <=> Triacylated phosphatidyl-myo-inositol pentamannoside. beta-D-Mannosylphosphodecaprenol + Triacylated phosphatidyl-myo-inositol tetramannoside <=> Decaprenol phosphate + Triacylated phosphatidyl-myo-inositol pentamannoside (R11997, EC 2.4.1.-). Catalysed by alpha-1,2-mannosyltransferase: pimE (BCGMEX_1192).
Daidzin <=> Daidzein. Daidzin + H2O <=> Daidzein + beta-D-Glucose (R13051, EC 3.2.1.21). Catalysed by beta-glucosidase: bglS.
Acyl-[acyl-carrier protein] + Malonyl-[acyl-carrier protein] <=> 3-Oxoacyl-[acyl-carrier protein] + CO2 + Acyl-carrier protein (R02768, EC 2.3.1.179). Catalysed by 3-oxoacyl-[acyl-carrier-protein] synthase II: pks6a.
1,3,4,6-Tetrachloro-1,4-cyclohexadiene + H2O <=> 2,4,5-Trichloro-2,5-cyclohexadiene-1-ol + Hydrochloric acid (R05369, EC 3.8.1.5). Catalysed by haloalkane dehalogenase: BCGMEX_1849c, BCGMEX_2300, dhaA.
2,4,5-Trichloro-2,5-cyclohexadiene-1-ol + H2O <=> 2,5-Dichloro-2,5-cyclohexadiene-1,4-diol + Hydrochloric acid (R05370, EC 3.8.1.5). Catalysed by haloalkane dehalogenase: BCGMEX_1849c, BCGMEX_2300, dhaA.

[Other genes on the map]
BCGMEX_0783c: Hypothetical protein [K01822; EC 5.3.3.1]
atpB (BCGMEX_1336): ATP synthase subunit [K02108]
atpF (BCGMEX_1338): ATP synthase subunit [K02109]
atpH (BCGMEX_1339): ATP synthase subunit delta [K02109, K02113]
atpE (BCGMEX_1337): ATP synthase subunit [K02110]
atpA (BCGMEX_1340): ATP synthase subunit alpha [K02111; EC 7.1.2.2, 7.2.2.1]
atpD (BCGMEX_1342): ATP synthase subunir beta [K02112; EC 7.1.2.2, 7.2.2.1]
atpC (BCGMEX_1343): ATP synthase subunit epsilon [K02114]
atpG (BCGMEX_1341): ATP synthase subunit gamma [K02115]
ctaD (BCGMEX_3064c): Putative cytochrome c oxidase polypeptide I [K02274; EC 7.1.1.9]
ctaC (BCGMEX_2203c): Putative cytochrome c oxidase subunit II [K02275; EC 7.1.1.9]
ctaE (BCGMEX_2196): Putative cytochrome c oxidase subunit III [K02276; EC 7.1.1.9]
pbpB (BCGMEX_2167c): Putative penicillin-binding membrane protein [K03587; EC 3.4.16.4]
ndhA (BCGMEX_0399c): Putative membrane NADH dehydrogenase [K03885; EC 1.6.5.9]
BCGMEX_1827c: Putative dehydrogenase [K03885; EC 1.6.5.9]
ndh (BCGMEX_1871c): Putative NADH dehydrogenase [K03885; EC 1.6.5.9]
qcrC (BCGMEX_2197): Putative ubiquinol cytochrome [K03889; EC 7.1.1.8]
qcrA (BCGMEX_2198): Ubiquinol-cytochrome [K03890; EC 7.1.1.8]
qcrB (BCGMEX_2199): Ubiquinol--cytochrome c reductase, cytochrome [K03891; EC 7.1.1.8]
pbpA (BCGMEX_0016c): Penicillin-binding protein [K05364]
dacB2 (BCGMEX_2927): Putative D-alanyl-D-alanine carboxypeptidase [K07258; EC 3.4.16.4]
dacB1 (BCGMEX_3398): Putative penicillin-binding protein [K07258; EC 3.4.16.4]
BCGMEX_3683c: Hypothetical protein [K07259; EC 3.4.16.4, 3.4.21.-]
BCGMEX_3855: Putative transmembrane protein [K13686; EC 2.4.2.46]
BCGMEX_3868c: Putative transmembrane protein [K13687; EC 2.4.2.-]
BCGMEX_1645c: putative membrane protein [K14340; EC 2.4.1.-]
sapM (BCGMEX_3372): Putative acid phosphatase [K21302; EC 3.1.3.64]
desA3_1 (BCGMEX_3257c): Putative linoleoyl-CoA desaturase [K22769; EC 1.14.19.-]
desA3_2 (BCGMEX_3350c): Putative linoleoyl-CoA desaturase [K22769; EC 1.14.19.-]
BCGMEX_3258c: Putative oxidoreductase [K22770]
BCGMEX_3351c: Putative oxidoreductase [K22770]
ctaF (BCGMEX_2202c): putative cytochrome c oxidase polypeptide 4 [K27109; EC 7.1.1.9]
BCGMEX_3294: Hypothetical protein [K27775]

Name of this pathway: Metabolic pathways - Mycobacterium tuberculosis variant bovis BCG Mexico
KEGG pathway mbm01100

[Modules complete in this genome]
Valine/isoleucine biosynthesis, pyruvate => valine / 2-oxobutanoate => isoleucine (M00019)
Serine biosynthesis, glycerate-3P => serine (M00020)
Cysteine biosynthesis, serine => cysteine (M00021)
GABA (gamma-Aminobutyrate) shunt (M00027)
Fumarate reductase, prokaryotes (M00150)
C10-C20 isoprenoid biosynthesis, bacteria (M00364)
C10-C20 isoprenoid biosynthesis, archaea (M00365)
Histidine biosynthesis, PRPP => histidine (M00026)
Ornithine biosynthesis, glutamate => ornithine (M00028)
De novo purine biosynthesis, PRPP + glutamine => IMP (M00048)
Adenine ribonucleotide biosynthesis, IMP => ADP,ATP (M00049)
Guanine ribonucleotide biosynthesis, IMP => GDP,GTP (M00050)
Pyrimidine ribonucleotide biosynthesis, UMP => UDP/UTP,CDP/CTP (M00052)
Deoxyribonucleotide biosynthesis, ADP/GDP/CDP/UDP => dATP/dGTP/dCTP/dUTP (M00053)
beta-Oxidation, acyl-CoA synthesis (M00086)
NADH:quinone oxidoreductase, prokaryotes (M00144)
Succinate dehydrogenase, prokaryotes (M00149)
Citrate cycle, first carbon oxidation, oxaloacetate => 2-oxoglutarate (M00010)
Citrate cycle, second carbon oxidation, 2-oxoglutarate => oxaloacetate (M00011)
Glyoxylate cycle (M00012)
Glycolysis, core module involving three-carbon compounds (M00002)
Gluconeogenesis, oxaloacetate => fructose-6P (M00003)
Pentose phosphate pathway (Pentose phosphate cycle) (M00004)
PRPP biosynthesis, ribose-5P => PRPP (M00005)
Pentose phosphate pathway, oxidative phase, glucose-6P => ribulose-5P (M00006)
Glycolysis (Embden-Meyerhof pathway), glucose => pyruvate (M00001)
NAD biosynthesis, aspartate => quinolinate => NAD (M00115)
Pantothenate biosynthesis, valine/L-aspartate => pantothenate (M00119)
Pentose phosphate pathway, non-oxidative phase, fructose-6P => ribose-5P (M00007)
Citrate cycle (TCA cycle, Krebs cycle) (M00009)
Proline biosynthesis, glutamate => proline (M00015)
Lysine biosynthesis, succinyl-DAP pathway, aspartate => lysine (M00016)
Methionine biosynthesis, aspartate => homoserine => methionine (M00017)
Threonine biosynthesis, aspartate => homoserine => threonine (M00018)
Coenzyme A biosynthesis, pantothenate => CoA (M00120)
Cobalamin biosynthesis, cobyrinate a,c-diamide => cobalamin (M00122)
Biotin biosynthesis, pimeloyl-ACP/CoA => biotin (M00123)
C5 isoprenoid biosynthesis, non-mevalonate pathway (M00096)
Acylglycerol degradation (M00098)
Propanoyl-CoA metabolism, propanoyl-CoA => succinyl-CoA (M00741)
Assimilatory sulfate reduction, sulfate => H2S (M00176)
Cytochrome bc1 complex respiratory unit (M00151)
Cytochrome c oxidase, prokaryotes (M00155)
UDP-Glc biosynthesis, Glc => UDP-Glc (M00549)
Glycine cleavage system (M00621)
UDP-Gal biosynthesis, Gal => UDP-Gal (M00554)
Dissimilatory nitrate reduction, nitrate => ammonia (M00530)
Isoleucine biosynthesis, threonine => 2-oxobutanoate => isoleucine (M00570)
F-type ATPase, prokaryotes and chloroplasts (M00157)
Phosphate acetyltransferase-acetate kinase pathway, acetyl-CoA => acetate (M00579)
Leucine biosynthesis, 2-oxoisovalerate => 2-oxoisocaproate (M00432)
Fatty acid biosynthesis, initiation (M00082)
Fatty acid biosynthesis, elongation (M00083)
Pyruvate oxidation, pyruvate => acetyl-CoA (M00307)
beta-Oxidation (M00087)
Phosphatidylethanolamine (PE) biosynthesis, PA => PS => PE (M00093)
Arginine biosynthesis, ornithine => arginine (M00844)
Siroheme biosynthesis, glutamyl-tRNA => siroheme (M00846)
dTDP-L-Rha biosynthesis, Glc-1P => dTDP-L-Rha (M00793)
Glycogen biosynthesis, glucose-1P => glycogen/starch (M00854)
Lipoic acid biosynthesis, plants and bacteria, octanoyl-ACP => dihydrolipoyl-E2/H (M00881)
Pyrimidine deoxyribonucleotide biosynthesis, UDP => dTTP (M00938)
Proline degradation, proline => glutamate (M00970)
Proline metabolism (M00972)
Heme biosynthesis, bacteria, glutamyl-tRNA => coproporphyrin III => heme (M00926)
UDP-GlcNAc biosynthesis, prokaryotes, Fru-6P => UDP-GlcNAc (M00909)
Pyridoxal phosphate biosynthesis, R5P + glyceraldehyde-3P + glutamine => pyridoxal-P (M00916)
UDP-MurNAc biosynthesis, Fru-6P => UDP-MurNAc (M00995)
Ergothioneine biosynthesis, bacteria, histidine => ergothioneine (M01062)
Ornithine-ammonia cycle (M00978)
Galactofuranan biosynthesis, decaprenyl phosphate + UDP-GlcNAc (+ dTDP-Rha/UDP-Galf) => GL-5 (M00888)
Mycolic acid biosynthesis, meromycolic acid + alpha-carboxyacyl-CoA + trehalose => TMM => TDM/mAGP/GMM (M00887)
UDP-Galf biosynthesis, UDP-Glc => UDP-Galf (M01004)
Meromycolic acid biosynthesis, initiation and elongation FAS II (KasA) (M00885)
Methylcitrate cycle (M00982)
GDP-Man biosynthesis, Fru-6P => GDP-Man (M01000)
Meromycolic acid biosynthesis, initiation and elongation FAS II (KasA and KasB) (M00886)

[Related pathways]
Glycolysis / Gluconeogenesis; Citrate cycle (TCA cycle); Pentose phosphate pathway; Pentose and glucuronate interconversions; Fructose and mannose metabolism; Galactose metabolism; Ascorbate and aldarate metabolism; Fatty acid biosynthesis; Fatty acid degradation; Steroid biosynthesis; Secondary bile acid biosynthesis; Ubiquinone and other terpenoid-quinone biosynthesis; Oxidative phosphorylation; Arginine biosynthesis; Purine metabolism; Pyrimidine metabolism; Alanine, aspartate and glutamate metabolism; Glycine, serine and threonine metabolism; Monobactam biosynthesis; Cysteine and methionine metabolism; Valine, leucine and isoleucine degradation; Valine, leucine and isoleucine biosynthesis; Lysine biosynthesis; Lysine degradation; Penicillin and cephalosporin biosynthesis; Arginine and proline metabolism; Carbapenem biosynthesis; Histidine metabolism; Tyrosine metabolism; Phenylalanine metabolism; Chlorocyclohexane and chlorobenzene degradation; Benzoate degradation; Fluorobenzoate degradation; Tryptophan metabolism; Phenylalanine, tyrosine and tryptophan biosynthesis; Novobiocin biosynthesis; beta-Alanine metabolism; Taurine and hypotaurine metabolism; Selenocompound metabolism; Cyanoamino acid metabolism; D-Amino acid metabolism; Glutathione metabolism; Starch and sucrose metabolism; Other types of O-glycan biosynthesis; Mannose type O-glycan biosynthesis; Amino sugar and nucleotide sugar metabolism; Streptomycin biosynthesis; Polyketide sugar unit biosynthesis; Acarbose and validamycin biosynthesis; Lipopolysaccharide biosynthesis; O-Antigen nucleotide sugar biosynthesis; O-Antigen repeat unit biosynthesis; Exopolysaccharide biosynthesis; Peptidoglycan biosynthesis; Teichoic acid biosynthesis; Glycerolipid metabolism; Inositol phosphate metabolism; Glycerophospholipid metabolism; Ether lipid metabolism; Lipoarabinomannan (LAM) biosynthesis; Arabinogalactan biosynthesis - Mycobacterium; alpha-Linolenic acid metabolism; Sphingolipid metabolism; Pyruvate metabolism; Dioxin degradation; Xylene degradation; Toluene degradation; Chloroalkane and chloroalkene degradation; Naphthalene degradation; Aminobenzoate degradation; Glyoxylate and dicarboxylate metabolism; Propanoate metabolism; Styrene degradation; Butanoate metabolism; C5-Branched dibasic acid metabolism; One carbon pool by folate; Methane metabolism; Thiamine metabolism; Riboflavin metabolism; Vitamin B6 metabolism; Nicotinate and nicotinamide metabolism; Pantothenate and CoA biosynthesis; Biotin metabolism; Lipoic acid metabolism; Folate biosynthesis; Porphyrin metabolism; Terpenoid backbone biosynthesis; Limonene degradation; Carotenoid biosynthesis; Pinene, camphor and geraniol degradation; Nitrogen metabolism; Sulfur metabolism; Caprolactam degradation; Degradation of flavonoids; Drug metabolism - other enzymes; Steroid degradation; Biosynthesis of various plant secondary metabolites; Biosynthesis of unsaturated fatty acids; Biosynthesis of siderophore group nonribosomal peptides
